Path2Models BMID000000141022: Aflatoxin biosynthesis
Organism: Oenococcus oeni (strain ATCC BAA-331 / PSU-1)
1 reaction and 4 genes.
The model assigns no subsystems; reactions are grouped by the KEGG pathway of their KEGG reaction, so a group may be only a fragment of its pathway. Arrows are two-way because the pipeline did not curate directions.

reaction | equation | compartment | EC | gene rule | PMID
Acetyl-CoA:carbon-dioxide ligase (ADP-forming) | H(+) + malonyl-CoA(5-) + ADP + phosphate <=> acetyl-CoA(4-) + ATP + bicarbonate | intracellular | 6.4.1.2 | OEOE_1583 or OEOE_1584 or OEOE_1585 or OEOE_1587 | -